Folate metabolism in Enterococcus faecalis ATCC 27959
Subsystem of AGORA2 Enterococcus faecalis ATCC 27959, a genome-scale metabolic model of Enterococcus faecalis ATCC 27959, version 2.01. It holds 27 reactions and 30 genes.

1. 4-amino-4-deoxychorismate synthase (ADCS), EC 2.6.1.85
   chorismate + L-glutamine → 4-amino-4-deoxychorismate + L-glutamate  (cytosol)

2. 4-aminobenzoate synthase (ADCL), EC 4.1.3.38
   4-amino-4-deoxychorismate → 4-Aminobenzoate + H+ + Pyruvate  (cytosol)
   Genes: WP_002402062.1

3. dihydropteroate synthase (DHPS), EC 2.5.1.15
   2-Amino-4-hydroxy-6-hydroxymethyl-7,8-dihydropteridine + 4-Aminobenzoate → Dihydropteroate + H2O  (cytosol)
   Genes: (WP_002387594.1 or UOA_RS16125) or WP_002365659.1

4. dihydrofolate synthase (DHFS), EC 6.3.2.12
   ATP + Dihydropteroate + L-glutamate → ADP + 7,8-Dihydrofolate + H+ + phosphate  (cytosol)
   Genes: 1158676.3.2128_11_19.peg

5. dihydrofolate reductase (DHFOR2), EC 1.5.1.3
   7,8-Dihydrofolate + NADP+ ⇌ Folate + NADPH  (cytosol)
   Genes: UOA_RS09180 or WP_002355209.1 or WP_002365665.1

6. Dihydrofolate Reductase (DHFR), EC 1.5.1.3
   7,8-Dihydrofolate + H+ + NADPH ⇌ NADP+ + 5,6,7,8-Tetrahydrofolate  (cytosol)
   Genes: 1158676.3.1155_12.peg or 1158676.3.25_12.peg

7. 5-Formyltetrahydrofolate:L-glutamate N-formiminotransferase (5MTHFGLUNFT)
   5-formyltetrahydrofolate(2-) + L-glutamate ⇌ H+ + N-Formyl-L-glutamate + 5,6,7,8-Tetrahydrofolate  (cytosol)
   Genes: WP_002365369.1 or UOA_RS15540

8. TetrahydrofolateL-glutamate gamma-ligase (ADP-forming) (FPGS_tm), EC 6.3.2.17
   ATP + L-glutamate + 5,6,7,8-Tetrahydrofolate → ADP + H+ + phosphate + Tetrahydrofolyl-[Glu](2)  (cytosol)
   Genes: 1158676.3.2128_11_19.peg

9. Formate-Tetrahydrofolate Ligase (FTHFL), EC 6.3.2.17
   ATP + Formate + 5,6,7,8-Tetrahydrofolate → 10-Formyltetrahydrofolate + ADP + phosphate  (cytosol)
   Genes: UOA_RS09875 or WP_002357405.1

10. Folylpolyglutamate Synthetase (10Fthf) (FPGS7), EC 6.3.2.17
   10-Formyltetrahydrofolate + ATP + 4 L-glutamate → 10-formyltetrahydrofolate-[Glu](5) + ADP + 3 H2O + H+ + phosphate  (cytosol)
   Genes: UOA_RS14140 and UOA_RS14140

11. Methenyltetrahydrofolate Cyclohydrolase (MTHFC), EC 3.5.4.9
   H2O + 5,10-Methenyltetrahydrofolate ⇌ 10-Formyltetrahydrofolate + H+  (cytosol)
   Genes: (UOA_RS09875 or WP_002357405.1) or (UOA_RS06430 and UOA_RS06430)

12. Glutamate formiminotransferase (EC 2.1.2.5) @ Glutamate formyltransferase (GLUFORT)
   5-Formiminotetrahydrofolate + L-glutamate ⇌ N-Formimidoyl-L-glutamate + H+ + 5,6,7,8-Tetrahydrofolate  (cytosol)
   Genes: UOA_RS15540 or WP_002365369.1

13. Glycine Cleavage System (GLYCL), EC 2.1.2.10
   Glycine + NAD+ + 5,6,7,8-Tetrahydrofolate → CO2 + 5,10-Methylenetetrahydrofolate + NADH + Ammonium  (cytosol)
   Genes: UOA_RS10145 or WP_002360141.1

14. methylenetetrahydrofolate reductase NADPH2 (METFR), EC 1.5.1.20
   5-Methyltetrahydrofolate + NADP+ ⇌ 2 H+ + 5,10-Methylenetetrahydrofolate + NADPH  (cytosol)

15. Methylenetetrahydrofolate Dehydrogenase (NADP) (MTHFD), EC 1.5.1.5
   5,10-Methylenetetrahydrofolate + NADP+ ⇌ 5,10-Methenyltetrahydrofolate + NADPH  (cytosol)
   Genes: UOA_RS06430 and UOA_RS06430

16. aminomethyltransferase (FOMETR)
   5-formyltetrahydrofolate(2-) + H+ ⇌ H2O + 5,10-Methenyltetrahydrofolate  (cytosol)
   Genes: UOA_RS10145 or WP_002360141.1

17. rxn03005 (THFHL)
   N2-Formyl-N1-(5-phospho-D-ribosyl)glycinamide + 2 H+ + 5,6,7,8-Tetrahydrofolate ⇌ N1-(5-Phospho-D-ribosyl)glycinamide + H2O + 5,10-Methenyltetrahydrofolate  (cytosol)
   Genes: UOA_RS10145 or WP_002360141.1

18. dihydropteroate synthase (FOLD3), EC 2.5.1.15
   2-Amino-4-hydroxy-6-hydroxymethyl-7,8-dihydropteridine diphosphate + 4-Aminobenzoate → Dihydropteroate + Diphosphate  (cytosol)
   Genes: 1158676.3.2525.peg

19. alkaline phosphatase (Dihydroneopterin) (AKP1), EC 3.1.3.1
   7,8-dihydroneopterin 3-triphosphate(4-) + 3 H2O → Dihydroneopterin + 2 H+ + 3 phosphate  (cytosol)
   Genes: WP_002371704.1 or UOA_RS14525 or WP_002361977.1

20. dihydroneopterin aldolase (DHNPA), EC 4.1.2.25
   Dihydroneopterin → 2-Amino-4-hydroxy-6-hydroxymethyl-7,8-dihydropteridine + glycolaldehyde  (cytosol)
   Genes: 1158676.3.2529_7.peg

21. 2-amino-4-hydroxy-6-hydroxymethyldihydropteridine diphosphokinase (HPPK), EC 2.7.6.3
   2-Amino-4-hydroxy-6-hydroxymethyl-7,8-dihydropteridine + ATP → 2-Amino-4-hydroxy-6-hydroxymethyl-7,8-dihydropteridine diphosphate + AMP + H+  (cytosol)
   Genes: 1158676.3.2528.peg

22. Meso-diaminopimelate D-dehydrogenase (DAPMDH), EC 1.4.1.16
   meso-2,6-Diaminoheptanedioate + H2O + NADP+ ⇌ H+ + L-2-Amino-6-oxopimelate + NADPH + Ammonium  (cytosol)
   Genes: 1158676.3.1082.peg

23. 5-Formethyltetrahydrofolate Cyclo-Ligase (FTHFCL), EC 6.3.3.2
   5-formyltetrahydrofolate(2-) + ATP → ADP + 5,10-Methenyltetrahydrofolate + phosphate  (cytosol)
   Genes: UOA_RS13725 or WP_002385677.1

24. GTP 7, 8-8, 9-Dihydrolase (r0120), EC 3.5.4.16
   GTP + H2O → Formamidopyrimidine nucleoside triphosphate  (cytosol)
   Genes: UOA_RS16135 or (WP_002399327.1 or UOA_RS07715)

25. Formamidopyrimidine Nucleoside Triphosphate 7, 8-8, 9-Dihydrolase (r0775), EC 3.5.4.16
   Formamidopyrimidine nucleoside triphosphate + H2O → 2,5-Diaminopyrimidine nucleoside triphosphate + Formate + H+  (cytosol)
   Genes: UOA_RS16135 or (UOA_RS07715 or WP_002399327.1)

26. GTP 7, 8-8, 9-Dihydrolase (r0777), EC 3.5.4.16
   2,5-Diaminopyrimidine nucleoside triphosphate → 2,5-Diamino-6-(5-triphosphoryl-3,4-trihydroxy-2-oxopentyl)- amino-4-oxopyrimidine  (cytosol)
   Genes: UOA_RS16135 or (UOA_RS07715 or WP_002399327.1)

27. 2-Amino-4-Hydroxy-6- (Erythro-1, 2, 3-Trihydroxypropyl) Dihydropteridine Triphosphate 7, 8-8, 9-Dihydrolase (r0708), EC 3.5.4.16
   7,8-dihydroneopterin 3-triphosphate(4-) + H2O → 2,5-Diamino-6-(5-triphosphoryl-3,4-trihydroxy-2-oxopentyl)- amino-4-oxopyrimidine  (cytosol)
   Genes: UOA_RS16135 or (WP_002399327.1 or UOA_RS07715)

Genes: WP_002365369.1, UOA_RS15540, WP_002402062.1, WP_002371704.1, UOA_RS14525, WP_002361977.1, 1158676.3.1082.peg, UOA_RS09180, WP_002355209.1, WP_002365665.1, 1158676.3.1155_12.peg, 1158676.3.25_12.peg, 1158676.3.2128_11_19.peg, 1158676.3.2529_7.peg, WP_002387594.1, UOA_RS16125, WP_002365659.1, 1158676.3.2525.peg, UOA_RS10145, WP_002360141.1, UOA_RS14140, UOA_RS13725, WP_002385677.1, UOA_RS09875, WP_002357405.1, 1158676.3.2528.peg, UOA_RS06430, UOA_RS16135, WP_002399327.1, UOA_RS07715